# Cardiolipin Biosynthesis CL(i-12:0/i-13:0/i-14:0/i-12:0) (SMP0051536, PW052444)

Organism: Homo sapiens
Category: Disease

## Reactions and transport
1. NADH + Dihydroxyacetone phosphate + Hydrogen Ion => NAD + Glycerol 3-phosphate; catalysed by Glycerol-3-phosphate dehydrogenase [NAD(+)], cytoplasmic (GPD1)
2. Isododecanoyl-CoA + Glycerol 3-phosphate => Coenzyme A + LPA(i-12:0/0:0); catalysed by Glycerol-3-phosphate acyltransferase 1, mitochondrial (GPAM)
3. LPA(i-12:0/0:0) + Isotridecanoyl-CoA => PA(i-12:0/i-13:0) + Coenzyme A; catalysed by 1-acyl-sn-glycerol-3-phosphate acyltransferase epsilon (AGPAT5)
4. PA(i-12:0/i-13:0) + Cytidine triphosphate => Pyrophosphate + CDP-DG(i-12:0/i-13:0); catalysed by Phosphatidate cytidylyltransferase 2 (CDS2); EC 2.7.7.41
5. CDP-DG(i-12:0/i-13:0) + Glycerol 3-phosphate => Cytidine monophosphate + PGP(i-12:0/i-13:0); catalysed by CDP-diacylglycerol--glycerol-3-phosphate 3-phosphatidyltransferase, mitochondrial (PGS1); EC 2.7.8.5
6. Water + PGP(i-12:0/i-13:0) => PG(i-12:0/i-13:0) + Phosphate; catalysed by Phosphatidylglycerophosphatase and protein-tyrosine phosphatase 1 (PTPMT1)
7. PG(i-12:0/i-13:0) + CDP-DG(i-14:0/i-12:0) => Cytidine monophosphate + CL(i-12:0/i-13:0/i-14:0/i-12:0); catalysed by Cardiolipin synthase (CRLS1)

## Linked pathways
Glycolysis via Dihydroxyacetone phosphate

## Proteins
Phosphatidate cytidylyltransferase 2 (CDS2, O95674); Cardiolipin synthase (CRLS1, Q9UJA2); CDP-diacylglycerol--glycerol-3-phosphate 3-phosphatidyltransferase, mitochondrial (PGS1, Q32NB8); Glycerol-3-phosphate acyltransferase 1, mitochondrial (GPAM, Q9HCL2); Glycerol-3-phosphate dehydrogenase [NAD(+)], cytoplasmic (GPD1, P21695); Phosphatidylglycerophosphatase and protein-tyrosine phosphatase 1 (PTPMT1, Q8WUK0); 1-acyl-sn-glycerol-3-phosphate acyltransferase epsilon (AGPAT5, Q9NUQ2)

## Metabolites
CDP-DG(i-12:0/i-13:0); CDP-DG(i-14:0/i-12:0); CL(i-12:0/i-13:0/i-14:0/i-12:0); Coenzyme A; Cytidine monophosphate; Cytidine triphosphate; Dihydroxyacetone phosphate; Glycerol 3-phosphate; Hydrogen Ion; Isododecanoyl-CoA; Isotridecanoyl-CoA; LPA(i-12:0/0:0); NAD; NADH; PA(i-12:0/i-13:0); PG(i-12:0/i-13:0); PGP(i-12:0/i-13:0); Phosphate; Pyrophosphate; Water

## Summary
Cardiolipin (CL) is an important component of the inner mitochondrial membrane where it constitutes about 20% of the total lipid composition. It is essential for the optimal function of numerous enzymes that are involved in mitochondrial energy metabolism. (Wikipedia) Cardiolipin biosynthesis occurs mainly in the mitochondria, but there also exists an alternative synthesis route for CDP-diacylglycerol that takes place in the endoplasmic reticulum. This second route may supplement this pathway. All membrane-localized enzymes are coloured dark green in the image. First, dihydroxyacetone phosphate (or glycerone phosphate) from glycolysis is used by the cytosolic enzyme glycerol-3-phosphate dehydrogenase [NAD(+)] to synthesize sn-glycerol 3-phosphate. Second, the mitochondrial outer membrane enzyme glycerol-3-phosphate acyltransferase esterifies an acyl-group to the sn-1 position of sn-glycerol 3-phosphate to form 1-acyl-sn-glycerol 3-phosphate (lysophosphatidic acid or LPA). Third, the enzyme 1-acyl-sn-glycerol-3-phosphate acyltransferase converts LPA into phosphatidic acid (PA or 1,2-diacyl-sn-glycerol 3-phosphate) by esterifying an acyl-group to the sn-2 position of the glycerol backbone. PA is then transferred to the inner mitochondrial membrane to continue cardiolipin synthesis. Fourth, magnesium-dependent phosphatidate cytidylyltransferase catalyzes the conversion of PA into CDP-diacylglycerol. Fifth, CDP-diacylglycerol--glycerol-3-phosphate 3-phosphatidyltransferase synthesizes phosphatidylglycerophosphate (PGP). Sixth, phosphatidylglycerophosphatase and protein-tyrosine phosphatase dephosphorylates PGP to form phosphatidylglycerol (PG). Last, cardiolipin synthase catalyzes the synthesis of cardiolipin by transferring a phosphatidyl group from a second CDP-diacylglycerol to PG. It requires a divalent metal cation cofactor. Newly synthesized cardiolipins undergo remodeling, a process carried out by the enzyme tafazzin. A mutated tafazzin gene disrupts this post-synthetic remodeling and causes Barth syndrome (BTHS), an X-linked human disease (PMID: 16973164). BTHS patients seem to lack acyl specificity and consequently, many potential cardiolipin species can exist (PMID: 16226238).

## References
PMID 16678169, PMID 21173190, PMID 22409430, PMID 18238778, PMID 16460752, PMID 24549054, PMID 7772607, PMID 14702039, PMID 17974005